Generated from BioCyc Pathway/Genome Database (bernardnguyen/RetSynth): PWY-2904, PWY-5717
Organism: an organism or community that the file does not name
6 reactions.

1. RXN-4763
   formononetin-7-O-glucoside-6''-malonate + H2O => H+ + malonate + ononin  (CCO-CYTOSOL)

2. RXN-4762, EC 2.3.1.115
   ononin + malonyl-CoA => formononetin-7-O-glucoside-6''-malonate + CoA  (CCO-CYTOSOL)

3. RXN-4764-ONONIN/WATER//FORMONONETIN/ALPHA-GLUCOSE.41.
   ononin + H2O => formononetin + alpha-D-glucopyranose  (CCO-CYTOSOL)
   Genes: () or ()

4. UDP-glucose:isoflavone 7-O-beta-D-glucosyltransferase, EC 2.4.1.170
   UDP-alpha-D-glucose + formononetin => H+ + ononin + UDP  (CCO-CYTOSOL)

5. RXN-4764-ONONIN/WATER//FORMONONETIN/GLC.31.
   ononin + H2O => formononetin + beta-D-glucopyranose  (CCO-CYTOSOL)
   Genes: () or ()

6. RXN-4764
   ononin + H2O => formononetin + D-glucopyranose  (CCO-CYTOSOL)
   Genes: () or ()